One subsystem of cl2-3c_transposed_filled_constrained (YahyaFarooqi/AntiGEM), a genome-scale metabolic model of Bacillus subtilis subsp. subtilis str. 168: 27 reactions and 20 genes.
The model file names no subsystems; reactions are grouped by the subsystem or pathway that their identifiers have in BiGG, VMH, KEGG or MetaCyc, so a group may be only a fragment of its pathway.

1. Adenosine kinase, EC 2.7.1.74, 2.7.1.20
   ADP + AMP + H+ => Adenosine + ATP  (cytosol)
   Genes: dck

2. Adenylate kinase, EC 2.7.4.3
   AMP + ATP => 2 ADP  (cytosol)
   Genes: adk

3. ATP:cytidine 5'-phosphotransferase, EC 2.7.1.48, 2.7.1.213
   ATP + Cytidine => ADP + CMP + H+  (cytosol)
   Genes: udk

4. Cytidylate kinase (CMP), EC 2.7.4.25, 2.7.4.14
   ATP + CMP => ADP + CDP  (cytosol)
   Genes: cmk

5. Nucleoside-diphosphate kinase (ATP:CDP), EC 2.7.4.6
   ATP + CDP => ADP + CTP  (cytosol)
   Genes: ndk

6. Ribonucleoside-diphosphate reductase (CDP), EC 1.17.4.1
   CDP + Reduced thioredoxin => DCDP + H2O + Oxidized thioredoxin  (cytosol)
   Genes: nrdE and nrdF and nrdI

7. Nucleoside-diphosphate kinase (ATP:dCDP), EC 2.7.4.6
   ATP + DCDP => ADP + DCTP  (cytosol)
   Genes: ndk

8. Deoxyguanylate kinase (dGMP:ATP), EC 2.7.4.13, 2.7.4.12, 2.7.4.8
   ATP + DGMP => ADP + DGDP  (cytosol)
   Genes: gmk

9. Nucleoside-diphosphate kinase (ATP:dGDP), EC 2.7.4.6
   ATP + DGDP => ADP + DGTP  (cytosol)
   Genes: ndk

10. Guanylate kinase (GMP:ATP), EC 2.7.4.8
   ATP + GMP => ADP + GDP  (cytosol)
   Genes: gmk

11. Deoxyuridine kinase (ATP:Deoxyuridine), EC 2.7.1.145, 2.7.1.21
   ATP + Deoxyuridine => ADP + DUMP + H+  (cytosol)
   Genes: tdk Closed in the default model.

12. Thymidylate synthase, EC 2.1.1.45
   DUMP + 5,10-Methylenetetrahydrofolate => 7,8-Dihydrofolate + DTMP  (cytosol)
   Genes: thyA or thyB

13. DTMP kinase, EC 2.7.4.13, 2.7.4.12, 2.7.4.9
   ATP + DTMP => ADP + DTDP  (cytosol)
   Genes: tmk

14. Nucleoside-diphosphate kinase (ATP:dTDP), EC 2.7.4.6
   ATP + DTDP => ADP + DTTP  (cytosol)
   Genes: ndk

15. 5'-nucleotidase (dTMP), EC 3.1.3.35, 3.1.3.89, 3.1.3.5
   DTMP + H2O => Phosphate + Thymidine  (cytosol)
   Genes: yfkN

16. Thymidine phosphorylase, EC 2.4.2.4, 2.4.2.2
   Phosphate + Thymidine => 2-Deoxy-D-ribose 1-phosphate + Thymine  (cytosol)
   Genes: pdp

17. Purine-nucleoside phosphorylase (Deoxyguanosine), EC 2.4.2.1, 2.4.2.4
   2-Deoxy-D-ribose 1-phosphate + Guanine => Deoxyguanosine + Phosphate  (cytosol)
   Genes: deoD or pupG

18. Guanine phosphoribosyltransferase, EC 2.4.2.8, 2.4.2.7, 2.4.2.22
   GMP + Diphosphate => Guanine + 5-Phospho-alpha-D-ribose 1-diphosphate  (cytosol)
   Genes: hprT

19. Deoxyuridine phosphorylase, EC 2.4.2.3, 2.4.2.1, 2.4.2.4, 2.4.2.2
   Deoxyuridine + Phosphate => 2-Deoxy-D-ribose 1-phosphate + Uracil  (cytosol)
   Genes: pdp Closed in the default model.

20. Nucleoside-diphosphate kinase (ATP:GDP), EC 2.7.4.6
   ATP + GDP => ADP + GTP  (cytosol)
   Genes: ndk

21. Nucleoside-diphosphate kinase (ATP:UDP), EC 2.7.4.6
   ATP + UDP => ADP + UTP  (cytosol)
   Genes: ndk

22. Pyrimidine-nucleoside phosphorylase (uracil), EC 2.4.2.3, 2.4.2.2
   Phosphate + Uridine => Alpha-D-Ribose 1-phosphate + Uracil  (cytosol)
   Genes: pdp Closed in the default model.

23. Nicotinate-nucleotide adenylyltransferase, EC 2.7.7.18, 2.7.7.1
   ATP + H+ + Nicotinate D-ribonucleotide => Deamino-NAD+ + Diphosphate  (cytosol)
   Genes: nadD

24. Ribonucleoside-diphosphate reductase (UDP), EC 1.17.4.1
   Reduced thioredoxin + UDP => DUDP + H2O + Oxidized thioredoxin  (cytosol)
   Genes: nrdE and nrdF and nrdI

25. UMP kinase, EC 2.7.4.4, 2.7.4.22, 2.7.4.14
   ATP + UMP => ADP + UDP  (cytosol)
   Genes: cmk or pyrH

26. Ribonucleoside-diphosphate reductase (ADP), EC 1.17.4.1
   ADP + Reduced thioredoxin => DADP + H2O + Oxidized thioredoxin  (cytosol)
   Genes: nrdE and nrdF and nrdI

27. Deoxyadenylate kinase, EC 2.7.4.11, 2.7.4.13, 2.7.4.3
   ADP + DADP => ATP + DAMP  (cytosol)
   Genes: adk

Subsystem: Nucleotide Salvage Pathway